sma_target_model_sco (kaist-sbml/gem): Purine and Pyrimidine Biosynthesis
Organism: an organism or community that the file does not name
21 reactions and 24 genes.

1. adenylosuccinate synthase, EC 6.3.4.4
   GTP + IMP + L-Aspartate → GDP + Phosphate + N6-(1,2-Dicarboxyethyl)-AMP + 2 H+  (cytoplasm)
   Genes: SAP1_RS23575

2. adenylsuccinate lyase, EC 4.3.2.2
   N6-(1,2-Dicarboxyethyl)-AMP ⇌ AMP + Fumarate  (cytoplasm)
   Genes: SAP1_RS36450

3. adenylosuccinate lyase, EC 4.3.2.2
   (S)-2-[5-Amino-1-(5-phospho-D-ribosyl)imidazole-4-carboxamido]succinate ⇌ Fumarate + 5-Amino-1-(5-Phospho-D-ribosyl)imidazole-4-carboxamide  (cytoplasm)
   Genes: SAP1_RS36450

4. phosphoribosylaminoimidazolecarboxamide formyltransferase, EC 2.1.2.3
   10-Formyltetrahydrofolate + 5-Amino-1-(5-Phospho-D-ribosyl)imidazole-4-carboxamide ⇌ 5-Formamido-1-(5-phospho-D-ribosyl)imidazole-4-carboxamide + 5,6,7,8-Tetrahydrofolate  (cytoplasm)
   Genes: SAP1_RS17875

5. IMP cyclohydrolase, EC 2.1.2.3, 3.5.4.10
   IMP + H2O ⇌ 5-Formamido-1-(5-phospho-D-ribosyl)imidazole-4-carboxamide  (cytoplasm)
   Genes: SAP1_RS17875

6. phosphoribosylglycinamide formyltransferase, EC 2.1.2.2
   10-Formyltetrahydrofolate + N1-(5-Phospho-D-ribosyl)glycinamide ⇌ N2-Formyl-N1-(5-phospho-D-ribosyl)glycinamide + 5,6,7,8-Tetrahydrofolate + H+  (cytoplasm)
   Genes: SAP1_RS17880

7. phosphoribosylformylglycinamidine synthase, EC 6.3.5.3
   N2-Formyl-N1-(5-phospho-D-ribosyl)glycinamide + L-Glutamine + ATP + H2O → 2-(Formamido)-N1-(5-phospho-D-ribosyl)acetamidine + Phosphate + H+ + L-Glutamate + ADP  (cytoplasm)
   Genes: SAP1_RS21460 and SAP1_RS21455 and SAP1_RS21450

8. phosphoribosylaminoimidazole synthase, EC 6.3.3.1
   ATP + 2-(Formamido)-N1-(5-phospho-D-ribosyl)acetamidine → Phosphate + 2 H+ + ADP + 5-amino-1-(5-phospho-D-ribosyl)imidazole  (cytoplasm)
   Genes: SAP1_RS21430

9. phosphoribosylaminoimidazole carboxylase, EC 4.1.1.21
   5-amino-1-(5-phospho-D-ribosyl)imidazole + CO2 ⇌ 5-amino-1-(5-phospho-D-ribosyl)imidazole-4-carboxylate + H+  (cytoplasm)
   Genes: SAP1_RS25975 and SAP1_RS25970

10. phosphoribosylaminoimidazolesuccinocarboxamide synthase, EC 6.3.2.6
   ATP + L-Aspartate + 5-amino-1-(5-phospho-D-ribosyl)imidazole-4-carboxylate → Phosphate + H+ + ADP + (S)-2-[5-Amino-1-(5-phospho-D-ribosyl)imidazole-4-carboxamido]succinate  (cytoplasm)
   Genes: SAP1_RS21505

11. aspartate carbamoyltransferase, EC 2.1.3.2
   L-Aspartate + Carbamoyl phosphate → N-Carbamoyl-L-aspartate + Phosphate + H+  (cytoplasm)
   Genes: SAP1_RS35370

12. dihydroorotase, EC 3.5.2.3
   (S)-Dihydroorotate + H2O ⇌ N-Carbamoyl-L-aspartate + H+  (cytoplasm)
   Genes: SAP1_RS10545 or SAP1_RS35375

13. CTP synthase (NH3), EC 6.3.4.2
   ATP + UTP + Ammonium → CTP + Phosphate + ADP + 2 H+  (cytoplasm)
   Genes: SAP1_RS33530

14. CTP synthase (glutamine), EC 6.3.4.2
   L-Glutamine + ATP + UTP + H2O → Phosphate + L-Glutamate + CTP + 2 H+ + ADP  (cytoplasm)
   Genes: SAP1_RS33530

15. dihydroorotic acid (menaquinone-9)
   (S)-Dihydroorotate + Menaquinone 9 → Menaquinol 9 + Orotate  (cytoplasm)
   Genes: SAP1_RS35395

16. orotate phosphoribosyltransferase, EC 2.4.2.10
   Orotidine 5'-phosphate + Diphosphate ⇌ 5-Phospho-alpha-D-ribose 1-diphosphate + Orotate  (cytoplasm)
   Genes: SAP1_RS23440

17. glutamine phosphoribosyldiphosphate amidotransferase, EC 2.4.2.14
   H2O + 5-Phospho-alpha-D-ribose 1-diphosphate + L-Glutamine → 5-Phospho-beta-D-ribosylamine + L-Glutamate + Diphosphate  (cytoplasm)
   Genes: SAP1_RS21435

18. phosphoribosylglycinamide synthase, EC 6.3.4.13
   5-Phospho-beta-D-ribosylamine + ATP + Glycine ⇌ Phosphate + H+ + N1-(5-Phospho-D-ribosyl)glycinamide + ADP  (cytoplasm)
   Genes: SAP1_RS21520

19. IMP dehydrogenase, EC 1.1.1.205
   H2O + IMP + NAD+ → Xanthosine 5'-phosphate + H+ + NADH  (cytoplasm)
   Genes: (SAP1_RS25870 and SAP1_RS35475 and SAP1_RS25875) or SAP1_RS25870 or SAP1_RS35475

20. GMP synthase, EC 6.3.5.2
   ATP + Xanthosine 5'-phosphate + H2O + L-Glutamine → AMP + L-Glutamate + 2 H+ + GMP + Diphosphate  (cytoplasm)
   Genes: SAP1_RS18045

21. orotidine-5'-phosphate decarboxylase, EC 4.1.1.23
   Orotidine 5'-phosphate + H+ → CO2 + UMP  (cytoplasm)
   Genes: SAP1_RS35400

Genes: SAP1_RS36450, SAP1_RS23575, SAP1_RS17875, SAP1_RS25975, SAP1_RS25970, SAP1_RS35370, SAP1_RS33530, SAP1_RS35395, SAP1_RS10545, SAP1_RS35375, SAP1_RS17880, SAP1_RS21435, SAP1_RS18045, SAP1_RS25870, SAP1_RS35475, SAP1_RS25875, SAP1_RS35400, SAP1_RS23440, SAP1_RS21520, SAP1_RS21430, SAP1_RS21505, SAP1_RS21460, SAP1_RS21455, SAP1_RS21450